Citrate cycle (TCA cycle) in Ligilactobacillus ruminis S23
Subsystem of Lactobacillus ruminis S23 (Tjmoutinho/Lactobacillus), a genome-scale metabolic model of Ligilactobacillus ruminis S23. It holds 5 reactions and 4 genes.
The model file names no subsystems; reactions are grouped by the subsystem or pathway that their identifiers have in BiGG, VMH, KEGG or MetaCyc, so a group may be only a fragment of its pathway.

reaction | equation | compartment | EC | gene rule | PMID
Isocitrate:NADP+ oxidoreductase (decarboxylating) | NADP + Isocitrate <-> NADPH + H+ + Oxalosuccinate | cytosol | 1.1.1.42 | 1402207_._4_._peg_._1157 or 1402207_._4_._peg_._1273 | -
oxalosuccinate carboxy-lyase (2-oxoglutarate-forming) | H+ + Oxalosuccinate -> CO2 + 2-Oxoglutarate | cytosol | 1.1.1.42, 4.1.1.- | 1402207_._4_._peg_._1157 or 1402207_._4_._peg_._1273 | -
isocitrate hydro-lyase (cis-aconitate-forming) | Isocitrate <-> H2O + cis-Aconitate | cytosol | 4.2.1.3 | 1402207_._4_._peg_._1159 | -
citrate hydro-lyase (cis-aconitate-forming) | Citrate <-> H2O + cis-Aconitate | cytosol | 4.2.1.3, 4.2.1.4 | 1402207_._4_._peg_._1159 | -
acetyl-CoA:oxaloacetate C-acetyltransferase (thioester-hydrolysing) | H2O + Acetyl-CoA + Oxaloacetate -> CoA + H+ + Citrate | cytosol | 2.3.3.1, 2.3.3.16, 2.3.3.3 | 1402207_._4_._peg_._1158 | -

Genes: 1402207_._4_._peg_._1157, 1402207_._4_._peg_._1273, 1402207_._4_._peg_._1159, 1402207_._4_._peg_._1158